Path2Models BMID000000141644: Tyrosine metabolism
Organism: Chlamydophila pecorum (strain ATCC VR-628 / E58)
1 reaction and 1 gene.
The model assigns no subsystems; reactions are grouped by the KEGG pathway of their KEGG reaction, so a group may be only a fragment of its pathway. Arrows are two-way because the pipeline did not curate directions.

- 2-oxoglutarate + L-tyrosine zwitterion <-> 3-(4-hydroxyphenyl)pyruvate + L-glutamate in the intracellular. L-tyrosine:2-oxoglutarate aminotransferase (EC 2.6.1.1, 2.6.1.5, 2.6.1.57, 2.6.1.9), encoded by MetaCyc_GHCA_285_MONOMER.